SR_RA_Cellulose (itsamit/BovineGut): aerobic respiration I (cytochrome c)
Organism: an organism or community that the file does not name
3 reactions and 7 genes.
The model file names no subsystems; reactions are grouped by the subsystem or pathway that their identifiers have in BiGG, VMH, KEGG or MetaCyc, so a group may be only a fragment of its pathway.

1. dihydronicotinamide adenine dinucleotide coenzyme Q reductase (rxn08975_c0sr), EC 1.6.5.2, 1.6.5.3, 1.6.5.9
   NADH + H+ + Ubiquinone-8 -> NAD + Ubiquinol-8  (c0sr)
   Genes: fig|6666666.1104745.peg.1421

2. fumarate reductase complex ie FRD involved in anaerobic respiration repressed in aerobic respiration (rxn09272_c0sr), EC 1.3.5.1, 1.3.99.1
   Succinate + Ubiquinone-8 <-> Fumarate + Ubiquinol-8  (c0sr)
   Genes: fig|6666666.1104745.peg.1577 or fig|6666666.1104745.peg.1199 or (unknown gene and (fig|6666666.1104745.peg.1578) and unknown genes or ((fig|6666666.1104745.peg.1199 or fig|6666666.1104745.peg.1577) and (fig|6666666.1104745.peg.1200 or fig|6666666.1104745.peg.1576))

3. fumarate reductase complex ie FRD involved in anaerobic respiration repressed in aerobic respiration (rxn09272_c0ra), EC 1.3.5.1, 1.3.99.1
   Fumarate + Ubiquinol-8 -> Succinate + Ubiquinone-8  (c0ra)
   Genes: unknown genes and (fig|6666666.1104744.peg.2427) and unknown gene